Porphyrin and chlorophyll metabolism in [Ruminococcaceae] bacterium CIM:MAG 1403 (metagenomic species pangenome msp_0521)
Subsystem of Gut microbiome atlas model msp_0521, a genome-scale metabolic model of [Ruminococcaceae] bacterium CIM:MAG 1403 (metagenomic species pangenome msp_0521). It holds 26 reactions.
The model file names no subsystems; reactions are grouped by the subsystem or pathway that their identifiers have in BiGG, VMH, KEGG or MetaCyc, so a group may be only a fragment of its pathway.

1. 5-Aminolevulinate hydro-lyase(adding 5-aminolevulinate and, EC 4.2.1.24
   2 5-Aminolevulinate → 2 H2O + H+ + Porphobilinogen  (cytosol)

2. Porphobilinogen ammonia-lyase (polymerizing), EC 2.5.1.61, 4.3.1.8
   H2O + 4 Porphobilinogen → 4 NH3 + Hydroxymethylbilane  (cytosol)

3. Hydroxymethylbilane hydro-lyase(cyclizing), EC 4.2.1.75
   Hydroxymethylbilane ⇌ H2O + UroporphyrinogenIII  (cytosol)

4. S-Adenosyl-L-methionine:uroporphyrin-III C-methyltransferase, EC 2.1.1.107
   2 S-Adenosyl-L-methionine + UroporphyrinogenIII ⇌ 2 S-Adenosyl-homocysteine + 2 H+ + Precorrin 2  (cytosol)

5. S-Adenosyl-L-methionine:1-precorrin-6Y C5,15-methyltransferase, EC 2.1.1.132
   2 S-Adenosyl-L-methionine + Precorrin 6B ⇌ CO2 + 2 S-Adenosyl-homocysteine + 2 H+ + Precorrin 8  (cytosol)

6. S-Adenosyl-L-methionine:precorrin-3B C17-methyltransferase, EC 2.1.1.131
   S-Adenosyl-L-methionine + Precorrin 3B ⇌ S-Adenosyl-homocysteine + 2 H+ + Precorrin 4  (cytosol)

7. S-adenosyl-L-methionine:precorrin-4 C11 methyltransferase, EC 2.1.1.133
   S-Adenosyl-L-methionine + Precorrin 4 ⇌ S-Adenosyl-homocysteine + H+ + Precorrin 5  (cytosol)

8. precorrin-3B C17-methyltransferase, EC 2.1.1.131
   S-Adenosyl-L-methionine + Cobalt-precorrin 3 ⇌ S-Adenosyl-homocysteine + H+ + Cobalt-precorrin 4  (cytosol)

9. cobalt-precorrin-4 methyltransferase, EC 2.1.1.133
   S-Adenosyl-L-methionine + Cobalt-precorrin 4 ⇌ S-Adenosyl-homocysteine + Cobalt-precorrin 5  (cytosol)

10. (S)-4-Amino-5-oxopentanoate 4,5-aminomutase, EC 5.4.3.8
   5-Aminolevulinate ⇌ L-Glutamate1-semialdehyde  (cytosol)

11. L-glutamate-semialdehyde: NADP+, EC 1.2.1.70
   NADPH + H+ + L-Glutamyl-tRNA-Glu ⇌ NADP + L-Glutamate1-semialdehyde + tRNA-Glu  (cytosol)

12. L-Glutamate:tRNA(Glu) ligase (AMP-forming), EC 6.1.1.17, 6.1.1.24
   ATP + L-Glutamate + H+ + tRNA-Glu → PPi + AMP + L-Glutamyl-tRNA-Glu  (cytosol)

13. S-Adenosyl-L-methionine:uroporphyrin-III C-methyltransferase, EC 4.99.1.4
   2 H+ + Siroheme → Sirohydrochlorin + Fe2+  (cytosol)

14. S-Adenosyl-L-methionine:uroporphyrin-III C-methyltransferase, EC 1.3.1.76, 2.1.1.107
   NADH + H+ + Sirohydrochlorin → NAD + Precorrin 2  (cytosol)

15. Protoporphyrin ferro-lyase, EC 4.99.1.1
   Protoporphyrin + Fe2+ → Heme + 2 H+  (cytosol)

16. Coproporphyrinogen:oxygen oxidoreductase(decarboxylating), EC 1.3.3.3
   O2 + 2 H+ + CoproporphyrinogenIII → 2 H2O + 2 CO2 + ProtoporphyrinogenIX  (cytosol)

17. coproporphyrinogen-III:S-adenosyl-L-methionine, EC 1.3.99.22
   2 S-Adenosyl-L-methionine + CoproporphyrinogenIII ⇌ 2 CO2 + 2 L-Methionine + ProtoporphyrinogenIX + 2 5'-Deoxyadenosine  (cytosol)

18. precorrin-6Y:NADP+ oxidoreductase, EC 1.3.1.54
   NADP + Precorrin 6B ⇌ NADPH + H+ + Precorrin 6A  (cytosol)

19. Adenosylcobalamin 5'-phosphate synthase, EC 2.7.8.26
   alpha-Ribazole + Adenosylcobinamide-GDP ⇌ GMP + Calomide  (cytosol)

20. cob(I)alamin adenosyltransferase, EC 2.5.1.17
   ATP + Cbl ⇌ Calomide + Triphosphate  (cytosol)

21. ATP:cob(I)yrinic acid-a,c-diamide Cobeta-adenosyltransferase, EC 2.5.1.17
   Triphosphate + Adenosyl cobyrinate diamide → ATP + Cob(I)yrinate diamide  (cytosol)

22. ATP:cobinamide Cobeta-adenosyltransferase, EC 2.5.1.17
   Triphosphate + Adenosyl cobinamide → ATP + Cobinamide  (cytosol)

23. sirohydrochlorin cobalt-lyase, EC 4.99.1.3
   Cobalt-precorrin 2 → 2 H+ + Co2+ + Sirohydrochlorin  (cytosol)

24. precorrin-6A reductase, EC 1.3.1.54
   NADPH + H+ + Cobalt-precorrin 6 ⇌ NADP + Cobalt-precorrin 6B  (cytosol)

25. adenosylcobyric acid:(R)-1-aminopropan-2-ol ligase (ADP-forming), EC 6.3.1.10
   ADP + Phosphate + H+ + Adenosyl cobinamide → ATP + 1-Aminopropan-2-ol + Adenosylcobyric acid  (cytosol)

26. adenosylcobyric acid:(R)-1-aminopropan-2-yl phosphate ligase, EC 6.3.1.10
   ATP + (R)-1-Aminopropan-2-yl phosphate + Adenosylcobyric acid ⇌ ADP + Phosphate + 2 H+ + Adenosyl cobinamide phosphate  (cytosol)